One subsystem of AGORA 1.03 Acidaminococcus fermentans DSM 20731, a genome-scale metabolic model of Acidaminococcus fermentans DSM 20731: 15 reactions and 4 genes.

1. 2-hydroxyglutarate dehydrogenase
   2-Oxoglutarate + H+ + NADH <=> 2-hydroxyglutarate + NAD+  (cytosol)

2. (E)-Glutaconate CoA-transferase (2-hydroxyglutarate)
   2-hydroxyglutarate + Acetyl-CoA + H+ <=> 2-hydroxyglutaryl-CoA + acetate  (cytosol)

3. 2-hydroxyglutaryl-CoA dehydratase
   2-hydroxyglutaryl-CoA => Glutaconoyl-CoA + H2O  (cytosol)

4. Glutaconyl-CoA decarboxylase
   Glutaconoyl-CoA [cytosol] + Sodium [cytosol] => crotonoyl-CoA(4-) [cytosol] + CO2 [cytosol] + Sodium [extracellular space]

5. acyl-CoA dehydrogenase (butanoyl-CoA)
   crotonoyl-CoA(4-) + H+ + NADH => Butanoyl-CoA + NAD+  (cytosol)

6. Butyryl-CoA:acetate CoA-transferase
   acetate + Butanoyl-CoA => Acetyl-CoA + butyrate  (cytosol)

7. acetyl-CoA: 4-hydroxybutanoate CoA transferase
   4-Hydroxybutanoate + Acetyl-CoA <=> 4-Hydroxybutyryl-CoA + acetate  (cytosol)
   Genes: g.2555.peg.903

8. (E)-Glutaconate CoA-transferase (glutarate)
   Acetyl-CoA + Glutarate <=> acetate + glutaryl-CoA(5-)  (cytosol)

9. Glutaryl-CoA dehydrogenase
   FAD + glutaryl-CoA(5-) + H+ => FADH2 + Glutaconoyl-CoA  (cytosol)

10. Conversion of crotonoyl-CoA to butyryl-CoA by Bcd-Etf complex
   crotonoyl-CoA(4-) + Oxidized ferredoxin + 2 H+ + 2 NADH <=> Butanoyl-CoA + Reduced ferredoxin + 2 NAD+  (cytosol)

11. Ferredoxin:NAD oxidoreductase, generating a proton motive force
   Reduced ferredoxin [cytosol] + NAD+ [cytosol] <=> Oxidized ferredoxin [cytosol] + H+ [extracellular space] + NADH [cytosol]

12. acetoacetyl-CoA reductase reversible
   Acetoacetyl-CoA + H+ + NADPH => (S)-3-hydroxybutanoyl-CoA(4-) + NADP+  (cytosol)
   Genes: (g.2555.peg.1496 or g.2555.peg.655) or (g.2555.peg.1496 or g.2555.peg.655)

13. (S)-3-Hydroxybutanoyl-coa[c] 3-epimerase
   (S)-3-hydroxybutanoyl-CoA(4-) <=> (R)-3-hydroxybutanoyl-CoA(4-)  (cytosol)

14. succinate-semialdehyde dehydrogenase (NAD), reversible
   H2O + NAD+ + Succinic semialdehyde <=> 2 H+ + NADH + Succinate  (cytosol)
   Genes: g.2555.peg.831

15. succinate-semialdehyde dehydrogenase (NADP), reversible
   H2O + NADP+ + Succinic semialdehyde <=> 2 H+ + NADPH + Succinate  (cytosol)
   Genes: g.2555.peg.831

Genes: g.2555.peg.903, g.2555.peg.1496, g.2555.peg.655, g.2555.peg.831

Subsystem: Butanoate metabolism